MLST in Buchnera aphidicola str. APS (Acyrthosiphon pisum)
Subsystem of Buchnera_aphidicola_str._APS_(Acyrthosiphon_pisum)_SEED_model (yw595/SEED), a genome-scale metabolic model of Buchnera aphidicola str. APS (Acyrthosiphon pisum). It holds 4 reactions and 3 genes.

- ATP + GMP ⇌ ADP + GDP in the cytosol. ATP:(d)GMP phosphotransferase (EC 2.7.4.8), encoded by peg.414.
- Glyceraldehyde3-phosphate ⇌ Glycerone-phosphate in the cytosol. D-Glyceraldehyde-3-phosphate ketol-isomerase (EC 5.3.1.1), encoded by peg.298.
- Phosphate + Acetyl-CoA + H+ ⇌ CoA + Acetylphosphate in the cytosol. Acetyl-CoA:orthophosphate acetyltransferase (EC 2.3.1.8), encoded by peg.175.
- ATP + dGMP ⇌ ADP + dGDP in the cytosol. ATP:(d)GMP phosphotransferase (EC 2.7.4.8), encoded by peg.414.

Genes: peg.414, peg.298, peg.175